Folate biosynthesis in an organism or community that the file does not name
Subsystem of 947 (emmaatlls/git_repository_emma), a genome-scale metabolic model of an organism or community that the file does not name. It holds 3 reactions and 3 genes.
The model file names no subsystems; reactions are grouped by the subsystem or pathway that their identifiers have in BiGG, VMH, KEGG or MetaCyc, so a group may be only a fragment of its pathway.

- 4-aminobenzoate-glutamate + H2O + H+ <-> 4-Aminobenzoate + D-Glutamate in the cytosol. DACL, encoded by BCAAOG_00589.
- 2 Amino 4 hydroxy 6 hydroxymethyl 7 8 dihydropteridine + 4-Aminobenzoate -> Dihydropteroate + H2O in the cytosol. Dihydropteroate synthase, encoded by BCAAOG_01948. MetaNetX MNXR142732.
- Dihydroneopterin -> 2 Amino 4 hydroxy 6 hydroxymethyl 7 8 dihydropteridine + Glycolaldehyde in the cytosol. Dihydroneopterin aldolase, encoded by BCAAOG_02669. MetaNetX MNXR138235.

Genes: BCAAOG_00589, BCAAOG_02669, BCAAOG_01948